Path2Models BMID000000141695: Phenylalanine metabolism
Organism: Rickettsia rickettsii str. Hino
4 reactions and 1 gene.
The model assigns no subsystems; reactions are grouped by the KEGG pathway of their KEGG reaction, so a group may be only a fragment of its pathway. Arrows are two-way because the pipeline did not curate directions.

1. L-Phenylalanine:2-oxoglutarate aminotransferase, EC 2.6.1.1, 2.6.1.24, 2.6.1.42, 2.6.1.5, 2.6.1.57, 2.6.1.58, 2.6.1.60, 2.6.1.7, 2.6.1.9
   2-oxoglutarate + L-phenylalanine <=> keto-phenylpyruvate + L-glutamate  (intracellular)
   Genes: RPJ_00690

2. L-phenylalanine:NAD+ oxidoreductase (deaminating), EC 1.4.1.20, 1.4.1.9
   H2O + NAD(+) + L-phenylalanine <=> H(+) + NADH(2-) + NH4(+) + keto-phenylpyruvate  (intracellular)
   Genes: RPJ_00690

3. L-Phenylalanine:oxygen oxidoreductase (deaminating), EC 1.4.3.2
   H2O + dioxygen + L-phenylalanine <=> NH4(+) + keto-phenylpyruvate + hydrogen peroxide  (intracellular)
   Genes: RPJ_00690

4. L-phenylalanine:pyruvate aminotransferase, EC 2.6.1.58
   pyruvate + L-phenylalanine <=> keto-phenylpyruvate + L-alanine zwitterion  (intracellular)
   Genes: RPJ_00690